Cardiolipin Biosynthesis CL(16:0/16:0/18:0/18:1(11Z)) (SMP0080881, PW081897)

Organism: Arabidopsis thaliana
Category: Metabolic

Reactions and transport
1. NADH + Dihydroxyacetone phosphate + Hydrogen Ion => NAD + Glycerol 3-phosphate; enzyme: Glycerol-3-phosphate dehydrogenase [NAD(+)], chloroplastic (DHAPRD)
2. Palmityl-CoA + Glycerol 3-phosphate => Coenzyme A + LPA(16:0/0:0); enzyme: glycerol-3-phosphate acyltransferase 1 (GPAT1)
3. Palmityl-CoA + LPA(16:0/0:0) => Coenzyme A + PA(16:0/16:0); enzyme: 1-acyl-sn-glycerol-3-phosphate acyltransferase 3 (LPAT3)
4. Transport: PA(16:0/16:0) [Mitochondrial Outer Membrane] => PA(16:0/16:0) [Mitochondrial Inner Membrane]
5. Cytidine triphosphate + PA(16:0/16:0) => Pyrophosphate + CDP-DG(16:0/16:0); enzyme: Phosphatidate cytidylyltransferase 1 (CDS1); EC 2.7.7.41
6. Glycerol 3-phosphate + CDP-DG(16:0/16:0) => Cytidine monophosphate + PGP(16:0/16:0); enzyme: CDP-diacylglycerol--glycerol-3-phosphate 3-phosphatidyltransferase 1, chloroplastic (PGP1); EC 2.7.8.5
7. Water + PGP(16:0/16:0) => PG(16:0/16:0) + Phosphate; enzyme: Putative dual specificity protein phosphatase DSP8 (AT2G35680)
8. PG(16:0/16:0) + CDP-DG(18:0/18:1(11Z)) => Cytidine monophosphate + CL(16:0/16:0/18:0/18:1(11Z)); enzyme: Cardiolipin synthase (CMP-forming), mitochondrial (CLS)

Linked pathways
Glycolysis via Dihydroxyacetone phosphate

Proteins
Cardiolipin synthase (CMP-forming), mitochondrial (CLS, Q93YW7); Phosphatidate cytidylyltransferase 1 (CDS1, O04928); 1-acyl-sn-glycerol-3-phosphate acyltransferase 3 (LPAT3, Q9SYC8); Putative dual specificity protein phosphatase DSP8 (AT2G35680, Q9ZQP1); glycerol-3-phosphate acyltransferase 1 (GPAT1, Q9SHJ5); CDP-diacylglycerol--glycerol-3-phosphate 3-phosphatidyltransferase 1, chloroplastic (PGP1, O80952); Glycerol-3-phosphate dehydrogenase [NAD(+)] 1, chloroplastic (DHAPRD, Q9SCX9)

Metabolites
CDP-DG(16:0/16:0); CDP-DG(18:0/18:1(11Z)); CL(16:0/16:0/18:0/18:1(11Z)); Coenzyme A; Cytidine monophosphate; Cytidine triphosphate; Dihydroxyacetone phosphate; Glycerol 3-phosphate; Hydrogen Ion; LPA(16:0/0:0); NAD; NADH; PA(16:0/16:0); PG(16:0/16:0); PGP(16:0/16:0); Palmityl-CoA; Phosphate; Pyrophosphate; Water

Summary
Cardiolipin (CL) is an important component of the inner mitochondrial membrane, and it is essential for the optimal function of numerous enzymes that are involved in mitochondrial energy metabolism (Wikipedia). Cardiolipin biosynthesis occurs mainly in the mitochondria. All membrane-localized enzymes are coloured dark green in the image. First, dihydroxyacetone phosphate (or glycerone phosphate) from glycolysis is used by the chloroplastic enzyme glycerol-3-phosphate dehydrogenase [NAD(+)] to synthesize sn-glycerol 3-phosphate. Second, the mitochondrial enzyme glycerol-3-phosphate acyltransferase esterifies an acyl-group to the sn-1 position of sn-glycerol 3-phosphate to form 1-acyl-sn-glycerol 3-phosphate (lysophosphatidic acid or LPA). Third, the enzyme 1-acyl-sn-glycerol-3-phosphate acyltransferase converts LPA into phosphatidic acid (PA or 1,2-diacyl-sn-glycerol 3-phosphate) by esterifying an acyl-group to the sn-2 position of the glycerol backbone. PA is then transferred to the inner mitochondrial membrane to continue cardiolipin synthesis. Fourth, magnesium-dependent phosphatidate cytidylyltransferase catalyzes the conversion of PA into CDP-diacylglycerol. Fifth, CDP-diacylglycerol--glycerol-3-phosphate 3-phosphatidyltransferase synthesizes phosphatidylglycerophosphate (PGP). Sixth, phosphatidylglycerophosphatase and protein-tyrosine phosphatase dephosphorylates PGP to form phosphatidylglycerol (PG). Last, cardiolipin synthase catalyzes the synthesis of cardiolipin by transferring a phosphatidyl group from a second CDP-diacylglycerol to PG. It requires a divalent metal cation cofactor.